E. coli iJR904 (bioasp/meneco-pp): Putative Transporters
Organism: an organism or community that the file does not name
6 reactions.
The model file names no subsystems; reactions are grouped by the subsystem or pathway that their identifiers have in BiGG, VMH, KEGG or MetaCyc, so a group may be only a fragment of its pathway.

1. Cyanate transport via proton symport (CYNTt2)
   Cyanate [extraorganism] + H+ [extraorganism] → H+ [cytosol] + Cyanate [cytosol]

2. D-galactarte transport via proton symport, reversible (GALCTt2r)
   galct-D [extraorganism] + H+ [extraorganism] ⇌ H+ [cytosol] + galct-D [cytosol]

3. 4-aminobutyrate/glutamate antiport (GLUABUTt7)
   4-Aminobutanoate [cytosol] + glu-L [extraorganism] ⇌ 4-Aminobutanoate [extraorganism] + glu-L [cytosol]

4. 3-hydroxycinnamic acid transport via proton symport, reversible (HCINNMt2r)
   3-hydroxycinnamic acid [extraorganism] + H+ [extraorganism] ⇌ H+ [cytosol] + 3-hydroxycinnamic acid [cytosol]

5. 3-(3-hydroxyphenyl)propionate transport via proton symport, reversible (HPPPNt2r)
   3-(3-hydroxy-phenyl)propionate [extraorganism] + H+ [extraorganism] ⇌ H+ [cytosol] + 3-(3-hydroxy-phenyl)propionate [cytosol]

6. 3-phenylpropionate transport via proton symport, reversible (PPPNt2r)
   H+ [extraorganism] + Phenylpropanoate [extraorganism] ⇌ H+ [cytosol] + Phenylpropanoate [cytosol]